Male whole body metabolic reconstruction, Harvetta. (Digital-Metabolic-Twin-Centre/gpuGEM): O-glycan metabolism (part 2 of 2)
Organism: Homo sapiens
155 reactions and 23 genes.

reaction | equation | compartment | EC | gene rule | PMID
Heart_N4Tg: "N-Acetylgalactosamine 4-Beta-Galactosyltransferase, Golgi Apparatus" | Uridine diphosphategalactose + Core 6 => Hydrogen Ion + Uridine 5'-diphosphate + F1Alpha | Golgi apparatus | - | - | -
Heart_N3Tg: "N-Acetylgalactosamine 3-Beta-Galactosyltransferase, Golgi Apparatus" | Uridine diphosphategalactose + Tn Antigen => Hydrogen Ion + Uridine 5'-diphosphate + T-Antigen (Core 1) | Golgi apparatus | 2.4.1.122 | C1GALT1 | -
Heart_CORE2GTg: "Core 2 Acetylglucosaminyltransferase, Golgi Apparatus" | T-Antigen (Core 1) + Uridine diphosphate-N-acetylglucosamine => Hydrogen Ion + Uridine 5'-diphosphate + Core 2 | Golgi apparatus | 2.4.1.102 | GCNT3 or GCNT1 or GCNT4 | -
Heart_S23Tg: "Beta-Galactoside Alpha-2, 3-Sialyltransferase (T Antigen)" | T-Antigen (Core 1) + Cytidine monophosphate N-acetylneuraminic acid => Hydrogen Ion + Cytidine monophosphate + Sialyl-T Antigen | Golgi apparatus | - | ST3GAL1 or ST3GAL1 | -
Heart_NS26T2g: "Alpha-N-Acetylgalactosaminide Alpha-2, 6-Sialyltransferase" | Cytidine monophosphate N-acetylneuraminic acid + Sialyl-T Antigen => Hydrogen Ion + Cytidine monophosphate + Disialyl-T Antigen | Golgi apparatus | - | ST6GALNAC1 | -
Heart_NS26Tg: "Alpha-N-Acetylgalactosaminide Alpha-2, 6-Sialyltransferase" | Cytidine monophosphate N-acetylneuraminic acid + Tn Antigen => Hydrogen Ion + Cytidine monophosphate + Sialyl-Tn Antigen | Golgi apparatus | 2.4.99.3 | ST6GALNAC1 | -
Scord_GALNTg: "Galnac Transferase, Golgi Apparatus" | Uridine diphosphate-N-acetylgalactosamine + Protein-Linked Serine Or Threonine Residue (O-Glycosylation Site) => Hydrogen Ion + Uridine 5'-diphosphate + Tn Antigen | Golgi apparatus | - | GALNT8 or GALNT12 or GALNT1 or GALNT9 or GALNT4 or GALNT10 or GALNT13 or GALNT6 or GALNT15 or GALNT5 or GALNT10 or GALNT2 or GALNT7 or GALNT8 or GALNT14 or GALNT11 or GALNT3 | -
Scord_CORE7GTg: "Core 7 Alpha-Galnac-Transferase, Golgi Apparatus" | Uridine diphosphate-N-acetylgalactosamine + Tn Antigen => Hydrogen Ion + Uridine 5'-diphosphate + Core 7 | Golgi apparatus | - | - | -
Scord_N3Tg: "N-Acetylgalactosamine 3-Beta-Galactosyltransferase, Golgi Apparatus" | Uridine diphosphategalactose + Tn Antigen => Hydrogen Ion + Uridine 5'-diphosphate + T-Antigen (Core 1) | Golgi apparatus | 2.4.1.122 | C1GALT1 | -
Scord_CORE2GTg: "Core 2 Acetylglucosaminyltransferase, Golgi Apparatus" | T-Antigen (Core 1) + Uridine diphosphate-N-acetylglucosamine => Hydrogen Ion + Uridine 5'-diphosphate + Core 2 | Golgi apparatus | 2.4.1.102 | GCNT3 or GCNT1 or GCNT4 | -
Scord_NS26Tg: "Alpha-N-Acetylgalactosaminide Alpha-2, 6-Sialyltransferase" | Cytidine monophosphate N-acetylneuraminic acid + Tn Antigen => Hydrogen Ion + Cytidine monophosphate + Sialyl-Tn Antigen | Golgi apparatus | 2.4.99.3 | ST6GALNAC1 | -
Agland_GALNTg: "Galnac Transferase, Golgi Apparatus" | Uridine diphosphate-N-acetylgalactosamine + Protein-Linked Serine Or Threonine Residue (O-Glycosylation Site) => Hydrogen Ion + Uridine 5'-diphosphate + Tn Antigen | Golgi apparatus | - | GALNT8 or GALNT12 or GALNT1 or GALNT9 or GALNT4 or GALNT10 or GALNT13 or GALNT6 or GALNT15 or GALNT5 or GALNT10 or GALNT2 or GALNT7 or GALNT8 or GALNT14 or GALNT11 or GALNT3 | -
Agland_N3Tg: "N-Acetylgalactosamine 3-Beta-Galactosyltransferase, Golgi Apparatus" | Uridine diphosphategalactose + Tn Antigen => Hydrogen Ion + Uridine 5'-diphosphate + T-Antigen (Core 1) | Golgi apparatus | 2.4.1.122 | C1GALT1 | -
Agland_CORE2GTg: "Core 2 Acetylglucosaminyltransferase, Golgi Apparatus" | T-Antigen (Core 1) + Uridine diphosphate-N-acetylglucosamine => Hydrogen Ion + Uridine 5'-diphosphate + Core 2 | Golgi apparatus | 2.4.1.102 | GCNT3 or GCNT1 or GCNT4 | -
Agland_A4GNT2g: "Alpha 1, 4-N-Acetylglucosaminyltransferase, Golgi Apparatus" | Uridine diphosphate-N-acetylglucosamine + Core 2 => Hydrogen Ion + Uridine 5'-diphosphate + "GlcNac-Alpha-1,4-Core 2" | Golgi apparatus | - | A4GNT | -
Agland_NS26Tg: "Alpha-N-Acetylgalactosaminide Alpha-2, 6-Sialyltransferase" | Cytidine monophosphate N-acetylneuraminic acid + Tn Antigen => Hydrogen Ion + Cytidine monophosphate + Sialyl-Tn Antigen | Golgi apparatus | 2.4.99.3 | ST6GALNAC1 | -
Agland_CORE3GTg: "Core 3 Beta-GlcNac-Transferase, Golgi Apparatus" | Uridine diphosphate-N-acetylglucosamine + Tn Antigen => Hydrogen Ion + Uridine 5'-diphosphate + Core 3 | Golgi apparatus | 2.4.1.147 | B3GNT6 | -
Agland_CORE4GTg: "Core 4 Beta6-Galnac-Transferase, Golgi Apparatus" | Uridine diphosphate-N-acetylglucosamine + Core 3 => Hydrogen Ion + Uridine 5'-diphosphate + Core 4 | Golgi apparatus | 2.4.1.148 | GCNT3 | -
Urinarybladder_GALNTg: "Galnac Transferase, Golgi Apparatus" | Uridine diphosphate-N-acetylgalactosamine + Protein-Linked Serine Or Threonine Residue (O-Glycosylation Site) => Hydrogen Ion + Uridine 5'-diphosphate + Tn Antigen | Golgi apparatus | - | GALNT8 or GALNT12 or GALNT1 or GALNT9 or GALNT4 or GALNT10 or GALNT13 or GALNT6 or GALNT15 or GALNT5 or GALNT10 or GALNT2 or GALNT7 or GALNT8 or GALNT14 or GALNT11 or GALNT3 | -
Urinarybladder_N3Tg: "N-Acetylgalactosamine 3-Beta-Galactosyltransferase, Golgi Apparatus" | Uridine diphosphategalactose + Tn Antigen => Hydrogen Ion + Uridine 5'-diphosphate + T-Antigen (Core 1) | Golgi apparatus | 2.4.1.122 | C1GALT1 | -
Urinarybladder_CORE2GTg: "Core 2 Acetylglucosaminyltransferase, Golgi Apparatus" | T-Antigen (Core 1) + Uridine diphosphate-N-acetylglucosamine => Hydrogen Ion + Uridine 5'-diphosphate + Core 2 | Golgi apparatus | 2.4.1.102 | GCNT3 or GCNT1 or GCNT4 | -
Urinarybladder_A4GNT2g: "Alpha 1, 4-N-Acetylglucosaminyltransferase, Golgi Apparatus" | Uridine diphosphate-N-acetylglucosamine + Core 2 => Hydrogen Ion + Uridine 5'-diphosphate + "GlcNac-Alpha-1,4-Core 2" | Golgi apparatus | - | A4GNT | -
Urinarybladder_NS26Tg: "Alpha-N-Acetylgalactosaminide Alpha-2, 6-Sialyltransferase" | Cytidine monophosphate N-acetylneuraminic acid + Tn Antigen => Hydrogen Ion + Cytidine monophosphate + Sialyl-Tn Antigen | Golgi apparatus | 2.4.99.3 | ST6GALNAC1 | -
Thyroidgland_GALNTg: "Galnac Transferase, Golgi Apparatus" | Uridine diphosphate-N-acetylgalactosamine + Protein-Linked Serine Or Threonine Residue (O-Glycosylation Site) => Hydrogen Ion + Uridine 5'-diphosphate + Tn Antigen | Golgi apparatus | - | GALNT8 or GALNT12 or GALNT1 or GALNT9 or GALNT4 or GALNT10 or GALNT13 or GALNT6 or GALNT15 or GALNT5 or GALNT10 or GALNT2 or GALNT7 or GALNT8 or GALNT14 or GALNT11 or GALNT3 | -
Thyroidgland_N3Tg: "N-Acetylgalactosamine 3-Beta-Galactosyltransferase, Golgi Apparatus" | Uridine diphosphategalactose + Tn Antigen => Hydrogen Ion + Uridine 5'-diphosphate + T-Antigen (Core 1) | Golgi apparatus | 2.4.1.122 | C1GALT1 | -
Thyroidgland_CORE2GTg: "Core 2 Acetylglucosaminyltransferase, Golgi Apparatus" | T-Antigen (Core 1) + Uridine diphosphate-N-acetylglucosamine => Hydrogen Ion + Uridine 5'-diphosphate + Core 2 | Golgi apparatus | 2.4.1.102 | GCNT3 or GCNT1 or GCNT4 | -
Thyroidgland_A4GNT2g: "Alpha 1, 4-N-Acetylglucosaminyltransferase, Golgi Apparatus" | Uridine diphosphate-N-acetylglucosamine + Core 2 => Hydrogen Ion + Uridine 5'-diphosphate + "GlcNac-Alpha-1,4-Core 2" | Golgi apparatus | - | A4GNT | -
Thyroidgland_NS26Tg: "Alpha-N-Acetylgalactosaminide Alpha-2, 6-Sialyltransferase" | Cytidine monophosphate N-acetylneuraminic acid + Tn Antigen => Hydrogen Ion + Cytidine monophosphate + Sialyl-Tn Antigen | Golgi apparatus | 2.4.99.3 | ST6GALNAC1 | -
Pthyroidgland_GALNTg: "Galnac Transferase, Golgi Apparatus" | Uridine diphosphate-N-acetylgalactosamine + Protein-Linked Serine Or Threonine Residue (O-Glycosylation Site) => Hydrogen Ion + Uridine 5'-diphosphate + Tn Antigen | Golgi apparatus | - | GALNT8 or GALNT12 or GALNT1 or GALNT9 or GALNT4 or GALNT10 or GALNT13 or GALNT6 or GALNT15 or GALNT5 or GALNT10 or GALNT2 or GALNT7 or GALNT8 or GALNT14 or GALNT11 or GALNT3 | -
Pthyroidgland_N3Tg: "N-Acetylgalactosamine 3-Beta-Galactosyltransferase, Golgi Apparatus" | Uridine diphosphategalactose + Tn Antigen => Hydrogen Ion + Uridine 5'-diphosphate + T-Antigen (Core 1) | Golgi apparatus | 2.4.1.122 | C1GALT1 | -
Pthyroidgland_CORE2GTg: "Core 2 Acetylglucosaminyltransferase, Golgi Apparatus" | T-Antigen (Core 1) + Uridine diphosphate-N-acetylglucosamine => Hydrogen Ion + Uridine 5'-diphosphate + Core 2 | Golgi apparatus | 2.4.1.102 | GCNT3 or GCNT1 or GCNT4 | -
Pthyroidgland_A4GNT2g: "Alpha 1, 4-N-Acetylglucosaminyltransferase, Golgi Apparatus" | Uridine diphosphate-N-acetylglucosamine + Core 2 => Hydrogen Ion + Uridine 5'-diphosphate + "GlcNac-Alpha-1,4-Core 2" | Golgi apparatus | - | A4GNT | -
Pthyroidgland_NS26Tg: "Alpha-N-Acetylgalactosaminide Alpha-2, 6-Sialyltransferase" | Cytidine monophosphate N-acetylneuraminic acid + Tn Antigen => Hydrogen Ion + Cytidine monophosphate + Sialyl-Tn Antigen | Golgi apparatus | 2.4.99.3 | ST6GALNAC1 | -
Stomach_GALNTg: "Galnac Transferase, Golgi Apparatus" | Uridine diphosphate-N-acetylgalactosamine + Protein-Linked Serine Or Threonine Residue (O-Glycosylation Site) => Hydrogen Ion + Uridine 5'-diphosphate + Tn Antigen | Golgi apparatus | - | GALNT8 or GALNT12 or GALNT1 or GALNT9 or GALNT4 or GALNT10 or GALNT13 or GALNT6 or GALNT15 or GALNT5 or GALNT10 or GALNT2 or GALNT7 or GALNT8 or GALNT14 or GALNT11 or GALNT3 | -
Stomach_N3Tg: "N-Acetylgalactosamine 3-Beta-Galactosyltransferase, Golgi Apparatus" | Uridine diphosphategalactose + Tn Antigen => Hydrogen Ion + Uridine 5'-diphosphate + T-Antigen (Core 1) | Golgi apparatus | 2.4.1.122 | C1GALT1 | -
Stomach_CORE2GTg: "Core 2 Acetylglucosaminyltransferase, Golgi Apparatus" | T-Antigen (Core 1) + Uridine diphosphate-N-acetylglucosamine => Hydrogen Ion + Uridine 5'-diphosphate + Core 2 | Golgi apparatus | 2.4.1.102 | GCNT3 or GCNT1 or GCNT4 | -
Stomach_A4GNT2g: "Alpha 1, 4-N-Acetylglucosaminyltransferase, Golgi Apparatus" | Uridine diphosphate-N-acetylglucosamine + Core 2 => Hydrogen Ion + Uridine 5'-diphosphate + "GlcNac-Alpha-1,4-Core 2" | Golgi apparatus | - | A4GNT | -
Stomach_NS26Tg: "Alpha-N-Acetylgalactosaminide Alpha-2, 6-Sialyltransferase" | Cytidine monophosphate N-acetylneuraminic acid + Tn Antigen => Hydrogen Ion + Cytidine monophosphate + Sialyl-Tn Antigen | Golgi apparatus | 2.4.99.3 | ST6GALNAC1 | -
Ovary_GALNTg: "Galnac Transferase, Golgi Apparatus" | Uridine diphosphate-N-acetylgalactosamine + Protein-Linked Serine Or Threonine Residue (O-Glycosylation Site) => Hydrogen Ion + Uridine 5'-diphosphate + Tn Antigen | Golgi apparatus | - | GALNT8 or GALNT12 or GALNT1 or GALNT9 or GALNT4 or GALNT10 or GALNT13 or GALNT6 or GALNT15 or GALNT5 or GALNT10 or GALNT2 or GALNT7 or GALNT8 or GALNT14 or GALNT11 or GALNT3 | -
Ovary_CORE3GTg: "Core 3 Beta-GlcNac-Transferase, Golgi Apparatus" | Uridine diphosphate-N-acetylglucosamine + Tn Antigen => Hydrogen Ion + Uridine 5'-diphosphate + Core 3 | Golgi apparatus | 2.4.1.147 | B3GNT6 | -
Ovary_CORE4GTg: "Core 4 Beta6-Galnac-Transferase, Golgi Apparatus" | Uridine diphosphate-N-acetylglucosamine + Core 3 => Hydrogen Ion + Uridine 5'-diphosphate + Core 4 | Golgi apparatus | 2.4.1.148 | GCNT3 | -
Ovary_N3Tg: "N-Acetylgalactosamine 3-Beta-Galactosyltransferase, Golgi Apparatus" | Uridine diphosphategalactose + Tn Antigen => Hydrogen Ion + Uridine 5'-diphosphate + T-Antigen (Core 1) | Golgi apparatus | 2.4.1.122 | C1GALT1 | -
Ovary_CORE2GTg: "Core 2 Acetylglucosaminyltransferase, Golgi Apparatus" | T-Antigen (Core 1) + Uridine diphosphate-N-acetylglucosamine => Hydrogen Ion + Uridine 5'-diphosphate + Core 2 | Golgi apparatus | 2.4.1.102 | GCNT3 or GCNT1 or GCNT4 | -
Ovary_NS26Tg: "Alpha-N-Acetylgalactosaminide Alpha-2, 6-Sialyltransferase" | Cytidine monophosphate N-acetylneuraminic acid + Tn Antigen => Hydrogen Ion + Cytidine monophosphate + Sialyl-Tn Antigen | Golgi apparatus | 2.4.99.3 | ST6GALNAC1 | -
Uterus_GALNTg: "Galnac Transferase, Golgi Apparatus" | Uridine diphosphate-N-acetylgalactosamine + Protein-Linked Serine Or Threonine Residue (O-Glycosylation Site) => Hydrogen Ion + Uridine 5'-diphosphate + Tn Antigen | Golgi apparatus | - | GALNT8 or GALNT12 or GALNT1 or GALNT9 or GALNT4 or GALNT10 or GALNT13 or GALNT6 or GALNT15 or GALNT5 or GALNT10 or GALNT2 or GALNT7 or GALNT8 or GALNT14 or GALNT11 or GALNT3 | -
Uterus_N3Tg: "N-Acetylgalactosamine 3-Beta-Galactosyltransferase, Golgi Apparatus" | Uridine diphosphategalactose + Tn Antigen => Hydrogen Ion + Uridine 5'-diphosphate + T-Antigen (Core 1) | Golgi apparatus | 2.4.1.122 | C1GALT1 | -
Uterus_CORE2GTg: "Core 2 Acetylglucosaminyltransferase, Golgi Apparatus" | T-Antigen (Core 1) + Uridine diphosphate-N-acetylglucosamine => Hydrogen Ion + Uridine 5'-diphosphate + Core 2 | Golgi apparatus | 2.4.1.102 | GCNT3 or GCNT1 or GCNT4 | -
Uterus_A4GNT2g: "Alpha 1, 4-N-Acetylglucosaminyltransferase, Golgi Apparatus" | Uridine diphosphate-N-acetylglucosamine + Core 2 => Hydrogen Ion + Uridine 5'-diphosphate + "GlcNac-Alpha-1,4-Core 2" | Golgi apparatus | - | A4GNT | -
Uterus_NS26Tg: "Alpha-N-Acetylgalactosaminide Alpha-2, 6-Sialyltransferase" | Cytidine monophosphate N-acetylneuraminic acid + Tn Antigen => Hydrogen Ion + Cytidine monophosphate + Sialyl-Tn Antigen | Golgi apparatus | 2.4.99.3 | ST6GALNAC1 | -
Breast_GALNTg: "Galnac Transferase, Golgi Apparatus" | Uridine diphosphate-N-acetylgalactosamine + Protein-Linked Serine Or Threonine Residue (O-Glycosylation Site) => Hydrogen Ion + Uridine 5'-diphosphate + Tn Antigen | Golgi apparatus | - | GALNT8 or GALNT12 or GALNT1 or GALNT9 or GALNT4 or GALNT10 or GALNT13 or GALNT6 or GALNT15 or GALNT5 or GALNT10 or GALNT2 or GALNT7 or GALNT8 or GALNT14 or GALNT11 or GALNT3 | -
Breast_N3Tg: "N-Acetylgalactosamine 3-Beta-Galactosyltransferase, Golgi Apparatus" | Uridine diphosphategalactose + Tn Antigen => Hydrogen Ion + Uridine 5'-diphosphate + T-Antigen (Core 1) | Golgi apparatus | 2.4.1.122 | C1GALT1 | -
Breast_CORE2GTg: "Core 2 Acetylglucosaminyltransferase, Golgi Apparatus" | T-Antigen (Core 1) + Uridine diphosphate-N-acetylglucosamine => Hydrogen Ion + Uridine 5'-diphosphate + Core 2 | Golgi apparatus | 2.4.1.102 | GCNT3 or GCNT1 or GCNT4 | -
Breast_S23Tg: "Beta-Galactoside Alpha-2, 3-Sialyltransferase (T Antigen)" | T-Antigen (Core 1) + Cytidine monophosphate N-acetylneuraminic acid => Hydrogen Ion + Cytidine monophosphate + Sialyl-T Antigen | Golgi apparatus | - | ST3GAL1 or ST3GAL1 | -
Breast_NS26T2g: "Alpha-N-Acetylgalactosaminide Alpha-2, 6-Sialyltransferase" | Cytidine monophosphate N-acetylneuraminic acid + Sialyl-T Antigen => Hydrogen Ion + Cytidine monophosphate + Disialyl-T Antigen | Golgi apparatus | - | ST6GALNAC1 | -
Breast_NS26Tg: "Alpha-N-Acetylgalactosaminide Alpha-2, 6-Sialyltransferase" | Cytidine monophosphate N-acetylneuraminic acid + Tn Antigen => Hydrogen Ion + Cytidine monophosphate + Sialyl-Tn Antigen | Golgi apparatus | 2.4.99.3 | ST6GALNAC1 | -
Cervix_GALNTg: "Galnac Transferase, Golgi Apparatus" | Uridine diphosphate-N-acetylgalactosamine + Protein-Linked Serine Or Threonine Residue (O-Glycosylation Site) => Hydrogen Ion + Uridine 5'-diphosphate + Tn Antigen | Golgi apparatus | - | GALNT8 or GALNT12 or GALNT1 or GALNT9 or GALNT4 or GALNT10 or GALNT13 or GALNT6 or GALNT15 or GALNT5 or GALNT10 or GALNT2 or GALNT7 or GALNT8 or GALNT14 or GALNT11 or GALNT3 | -
Cervix_N3Tg: "N-Acetylgalactosamine 3-Beta-Galactosyltransferase, Golgi Apparatus" | Uridine diphosphategalactose + Tn Antigen => Hydrogen Ion + Uridine 5'-diphosphate + T-Antigen (Core 1) | Golgi apparatus | 2.4.1.122 | C1GALT1 | -
Cervix_CORE2GTg: "Core 2 Acetylglucosaminyltransferase, Golgi Apparatus" | T-Antigen (Core 1) + Uridine diphosphate-N-acetylglucosamine => Hydrogen Ion + Uridine 5'-diphosphate + Core 2 | Golgi apparatus | 2.4.1.102 | GCNT3 or GCNT1 or GCNT4 | -
Cervix_A4GNT2g: "Alpha 1, 4-N-Acetylglucosaminyltransferase, Golgi Apparatus" | Uridine diphosphate-N-acetylglucosamine + Core 2 => Hydrogen Ion + Uridine 5'-diphosphate + "GlcNac-Alpha-1,4-Core 2" | Golgi apparatus | - | A4GNT | -
Cervix_NS26Tg: "Alpha-N-Acetylgalactosaminide Alpha-2, 6-Sialyltransferase" | Cytidine monophosphate N-acetylneuraminic acid + Tn Antigen => Hydrogen Ion + Cytidine monophosphate + Sialyl-Tn Antigen | Golgi apparatus | 2.4.99.3 | ST6GALNAC1 | -
Bcells_GALNTg: "Galnac Transferase, Golgi Apparatus" | Uridine diphosphate-N-acetylgalactosamine + Protein-Linked Serine Or Threonine Residue (O-Glycosylation Site) => Hydrogen Ion + Uridine 5'-diphosphate + Tn Antigen | Golgi apparatus | - | GALNT8 or GALNT12 or GALNT1 or GALNT9 or GALNT4 or GALNT10 or GALNT13 or GALNT6 or GALNT15 or GALNT5 or GALNT10 or GALNT2 or GALNT7 or GALNT8 or GALNT14 or GALNT11 or GALNT3 | -
Bcells_N3Tg: "N-Acetylgalactosamine 3-Beta-Galactosyltransferase, Golgi Apparatus" | Uridine diphosphategalactose + Tn Antigen => Hydrogen Ion + Uridine 5'-diphosphate + T-Antigen (Core 1) | Golgi apparatus | 2.4.1.122 | C1GALT1 | -
Bcells_CORE2GTg: "Core 2 Acetylglucosaminyltransferase, Golgi Apparatus" | T-Antigen (Core 1) + Uridine diphosphate-N-acetylglucosamine => Hydrogen Ion + Uridine 5'-diphosphate + Core 2 | Golgi apparatus | 2.4.1.102 | GCNT3 or GCNT1 or GCNT4 | -
CD4Tcells_GALNTg: "Galnac Transferase, Golgi Apparatus" | Uridine diphosphate-N-acetylgalactosamine + Protein-Linked Serine Or Threonine Residue (O-Glycosylation Site) => Hydrogen Ion + Uridine 5'-diphosphate + Tn Antigen | Golgi apparatus | - | GALNT8 or GALNT12 or GALNT1 or GALNT9 or GALNT4 or GALNT10 or GALNT13 or GALNT6 or GALNT15 or GALNT5 or GALNT10 or GALNT2 or GALNT7 or GALNT8 or GALNT14 or GALNT11 or GALNT3 | -
CD4Tcells_NS26Tg: "Alpha-N-Acetylgalactosaminide Alpha-2, 6-Sialyltransferase" | Cytidine monophosphate N-acetylneuraminic acid + Tn Antigen => Hydrogen Ion + Cytidine monophosphate + Sialyl-Tn Antigen | Golgi apparatus | 2.4.99.3 | ST6GALNAC1 | -
Nkcells_GALNTg: "Galnac Transferase, Golgi Apparatus" | Uridine diphosphate-N-acetylgalactosamine + Protein-Linked Serine Or Threonine Residue (O-Glycosylation Site) => Hydrogen Ion + Uridine 5'-diphosphate + Tn Antigen | Golgi apparatus | - | GALNT8 or GALNT12 or GALNT1 or GALNT9 or GALNT4 or GALNT10 or GALNT13 or GALNT6 or GALNT15 or GALNT5 or GALNT10 or GALNT2 or GALNT7 or GALNT8 or GALNT14 or GALNT11 or GALNT3 | -
Nkcells_N3Tg: "N-Acetylgalactosamine 3-Beta-Galactosyltransferase, Golgi Apparatus" | Uridine diphosphategalactose + Tn Antigen => Hydrogen Ion + Uridine 5'-diphosphate + T-Antigen (Core 1) | Golgi apparatus | 2.4.1.122 | C1GALT1 | -
Nkcells_CORE2GTg: "Core 2 Acetylglucosaminyltransferase, Golgi Apparatus" | T-Antigen (Core 1) + Uridine diphosphate-N-acetylglucosamine => Hydrogen Ion + Uridine 5'-diphosphate + Core 2 | Golgi apparatus | 2.4.1.102 | GCNT3 or GCNT1 or GCNT4 | -
Nkcells_NS26Tg: "Alpha-N-Acetylgalactosaminide Alpha-2, 6-Sialyltransferase" | Cytidine monophosphate N-acetylneuraminic acid + Tn Antigen => Hydrogen Ion + Cytidine monophosphate + Sialyl-Tn Antigen | Golgi apparatus | 2.4.99.3 | ST6GALNAC1 | -
Monocyte_GALNTg: "Galnac Transferase, Golgi Apparatus" | Uridine diphosphate-N-acetylgalactosamine + Protein-Linked Serine Or Threonine Residue (O-Glycosylation Site) => Hydrogen Ion + Uridine 5'-diphosphate + Tn Antigen | Golgi apparatus | - | GALNT8 or GALNT12 or GALNT1 or GALNT9 or GALNT4 or GALNT10 or GALNT13 or GALNT6 or GALNT15 or GALNT5 or GALNT10 or GALNT2 or GALNT7 or GALNT8 or GALNT14 or GALNT11 or GALNT3 | -
Monocyte_N3Tg: "N-Acetylgalactosamine 3-Beta-Galactosyltransferase, Golgi Apparatus" | Uridine diphosphategalactose + Tn Antigen => Hydrogen Ion + Uridine 5'-diphosphate + T-Antigen (Core 1) | Golgi apparatus | 2.4.1.122 | C1GALT1 | -
Monocyte_CORE2GTg: "Core 2 Acetylglucosaminyltransferase, Golgi Apparatus" | T-Antigen (Core 1) + Uridine diphosphate-N-acetylglucosamine => Hydrogen Ion + Uridine 5'-diphosphate + Core 2 | Golgi apparatus | 2.4.1.102 | GCNT3 or GCNT1 or GCNT4 | -
Monocyte_NS26Tg: "Alpha-N-Acetylgalactosaminide Alpha-2, 6-Sialyltransferase" | Cytidine monophosphate N-acetylneuraminic acid + Tn Antigen => Hydrogen Ion + Cytidine monophosphate + Sialyl-Tn Antigen | Golgi apparatus | 2.4.99.3 | ST6GALNAC1 | -
Platelet_GALNTg: "Galnac Transferase, Golgi Apparatus" | Uridine diphosphate-N-acetylgalactosamine + Protein-Linked Serine Or Threonine Residue (O-Glycosylation Site) => Hydrogen Ion + Uridine 5'-diphosphate + Tn Antigen | Golgi apparatus | - | GALNT8 or GALNT12 or GALNT1 or GALNT9 or GALNT4 or GALNT10 or GALNT13 or GALNT6 or GALNT15 or GALNT5 or GALNT10 or GALNT2 or GALNT7 or GALNT8 or GALNT14 or GALNT11 or GALNT3 | -
Platelet_NS26Tg: "Alpha-N-Acetylgalactosaminide Alpha-2, 6-Sialyltransferase" | Cytidine monophosphate N-acetylneuraminic acid + Tn Antigen => Hydrogen Ion + Cytidine monophosphate + Sialyl-Tn Antigen | Golgi apparatus | 2.4.99.3 | ST6GALNAC1 | -